RNA degradation - Campylobacter lari RM16712
KEGG pathway clm03018
Organism: Campylobacter lari RM16712 (Prokaryotes > Bacteria > Campylobacterota > Campylobacter)
Derived from the reference map by orthology, which does not show that the pathway is active here.
Class: Genetic Information Processing > Folding, sorting and degradation

The correct processing, quality control and turnover of cellular RNA molecules are critical to many aspects in the expression of genetic information. In eukaryotes, two major pathways of mRNA decay exist and both pathways are initiated by poly(A) shortening of the mRNA. In the 5' to 3' pathway, this is followed by decapping which then permits the 5' to 3' exonucleolytic degradation of transcripts. In the 3' to 5' pathway, the exosome, a large multisubunit complex, plays a key role. The exosome exists in archaeal cells, too. In bacteria, endoribonuclease E, a key enzyme involved in RNA decay and processing, organizes a protein complex called degradosome. RNase E or R interacts with the phosphate-dependent exoribonuclease polynucleotide phosphorylase, DEAD-box helicases, and additional factors in the RNA-degrading complex.

[Genes]
- rppH (UPTC16712_0679): RNA pyrophosphohydrolase [K08311; EC 3.6.1.-]
- eno (UPTC16712_0158): enolase [K01689; EC 4.2.1.11]
- pnp (UPTC16712_0515): polynucleotide phosphorylase [K00962; EC 2.7.7.8]
- rnr (UPTC16712_0948): ribonuclease R [K12573; EC 3.1.13.1]
- rho (UPTC16712_0477): transcription termination factor [K03628]
- UPTC16712_1225: ribonuclease Y [K18682; EC 3.1.-.-]
- UPTC16712_0023: mRNA degradation ribonuclease J1/J2 (metallo-beta-lactamase superfamily) [K12574; EC 3.1.-.-]
- dnaK (UPTC16712_0933): DnaK system heat shock chaperone [K04043]
- groEL (UPTC16712_1033): 60 kD chaperonin (cpn60) [K04077; EC 5.6.1.7]
- ppk (UPTC16712_1021): polyphosphate kinase [K00937; EC 2.7.4.1]
- ppk2 (UPTC16712_0902): polyphosphate kinase 2 [K22468; EC 2.7.4.34]
